Tyrosine metabolism in Lactococcus garvieae ATCC 49156
Subsystem of AGORA 1.03 Lactococcus garvieae ATCC 49156, a genome-scale metabolic model of Lactococcus garvieae ATCC 49156. It holds 4 reactions and 8 genes.

1. 3, 4-Dihydroxyphenylethyleneglycol:NAD+ Oxidoreductase, EC 1.1.1.1
   3,4-Dihydroxymandelaldehyde + H+ + NADH ⇌ 3,4-Dihydroxyphenylethyleneglycol + NAD+  (cytosol)
   Genes: g.26658.CDS.991 or g.26658.CDS.1038 or g.26658.CDS.1591 or g.26658.CDS.1419 or g.26658.CDS.536

2. 3-Hydroxyphenylacetate,NADH:oxygen oxidoreductase (3-hydroxylating)
   3-Hydroxyphenylacetate + H+ + NADH + O2 → (3,4-dihydroxyphenyl)acetate + H2O + NAD+  (cytosol)
   Genes: g.26658.CDS.949

3. 4-hydroxyphenylacetate,nadh[c]:oxygen oxidoreductase (3-hydroxylating)
   4-hydroxyphenylacetate + H+ + NADH + O2 → (3,4-dihydroxyphenyl)acetate + H2O + NAD+  (cytosol)
   Genes: g.26658.CDS.949

4. Tyrosine Transaminase, EC 2.6.1.1, 2.6.1.5, 2.6.1.57
   2-Oxoglutarate + L-tyrosine ⇌ 3-(4-hydroxyphenyl)pyruvate + L-glutamate(1-)  (cytosol)
   Genes: g.26658.CDS.933 or g.26658.CDS.1064

Genes: g.26658.CDS.991, g.26658.CDS.1038, g.26658.CDS.1591, g.26658.CDS.1419, g.26658.CDS.536, g.26658.CDS.949, g.26658.CDS.933, g.26658.CDS.1064